Methionine Metabolism in an organism or community that the file does not name
Subsystem of iIA409_Ca_W_Cu (mkulyashov/20ZR_CS_GSM_model_mSystems), a genome-scale metabolic model of an organism or community that the file does not name. It holds 5 reactions and 6 genes.
The model file names no subsystems; reactions are grouped by the subsystem or pathway that their identifiers have in BiGG, VMH, KEGG or MetaCyc, so a group may be only a fragment of its pathway.

- L-homoserine + succinyl-CoA → CoA + O-succinyl-L-homoserine in the cytosol. homoserine o-succinyltransferase (EC 2.3.1.46), encoded by MEALZ_3413.
- O-succinyl-L-homoserine + hydrogen sulfide → H+ + succinate + L-homocysteine in the cytosol. o-succinylhomoserine sulfhydrylase (EC 2.5.1.-, 2.5.1.48), encoded by MEALZ_1490.
- L-homocysteine + 5-methyl-tetrahydrofolate → tetrahydrofolate + L-methionine in the cytosol. methionine synthase (EC 2.1.1.13), encoded by MEALZ_0523.
- H2O + ATP + L-methionine → phosphate + diphosphate + S-adenosyl-L-methionine in the cytosol. methionine adenosyltransferase (EC 2.5.1.6), encoded by MEALZ_0093.
- H2O + S-adenosyl-L-homocysteine → L-homocysteine + adenosine in the cytosol. adenosylhomocysteinase (EC 3.3.1.1), encoded by MEALZ_0094 or MEALZ_2257.